Organism: Saccharomyces cerevisiae
Category: Metabolic

Description:
The biosynthesis of cardiolipin (CL) begins in the endoplasmic reticulum. Glycerone phosphate interacts with an NADPH resulting in the release of NADP and glycerol 3-phosphate. Glycerol 3-phosphate reacts with glycerol-3-phosphate O-acyltransferase resulting in the release of 1-acyl-sn-glycerol 3-phosphate (lysophosphatidic acid or LysoPA). The resulting compound reacts with an acyl-CoA via lysophosphatidate acyltransferase, resulting in the release of a phosphatidic acid (PA or 1,2-diacyl-sn-glycerol 3-phosphate). Phosphatidic acid is transported to the mitochondrial outer membrane. Once in, it gets transported into the mitochondrial inner membrane. The phosphatidic acid reacts with cytidine triphosphate through a phosphatidate cytidyltransferase resulting in the release of a CDP-diacylglycerol (CDP-DG). The resulting compound reacts with a glycerol 3-phosphate through a CDP-diacylglycerol-glycerol-3-phosphate 3-phosphatidyltransferase resulting in the release of cytidine monophosphate and phosphatidylglycerophosphate (PGP). PGP reacts with phosphatidylglycerophosphatase GEP4 resulting in the release of phosphatidylglycerol (PG). PG reacts with a CDP-DG through a cardiolipin synthase resulting in the release of CL and cytidine monophosphate. Cardiolipin remodelling begins with the removal of an acyl chain to form 1-monolysocardiolipin (1-MLCL) via the lipase Cld1p. This is followed by the enzyme Taz1p transferring an acyl chain from a phospholipid (e.g. phosphatidylcholine) to reform cardiolipin.

Proteins:
Glycerol-3-phosphate O-acyltransferase 2 (GPT2, P36148); Glycerol-3-phosphate O-acyltransferase 1 (SCT1, P32784); acyl-CoA:lyso-phospholipid acyltransferase (ALE1, Q08548); Probable 1-acyl-sn-glycerol-3-phosphate acyltransferase (SLC1, P33333); Lipase 4 (TGL4, P36165); Lysophosphatidic acid:oleoyl-CoA acyltransferase 1 (LOA1, Q06508); Lipase 5 (TGL5, Q12043); CDP-diacylglycerol--glycerol-3-phosphate 3-phosphatidyltransferase (PGS1, P25578); Phosphatidate cytidylyltransferase, mitochondrial (TAM41, P53230); Phosphatidylglycerophosphatase GEP4, mitochondrial (GEP4, P38812); Protein UPS1, mitochondrial (UPS1, Q05776); Mitochondrial distribution and morphology protein 34 (MDM34, P53083); Phosphatidate cytidylyltransferase (CDS1, P38221); Mitochondrial distribution and morphology protein 35 (MDM35, O60200); Maintenance of mitochondrial morphology protein 1 (MMM1, P41800); Mitochondrial distribution and morphology protein 10 (MDM10, P18409); Mitochondrial distribution and morphology protein 12 (MDM12, Q92328); Cardiolipin synthase (CMP-forming) (CRD1, Q07560); lipase Cldp1 (CENPK1137D_3078, N1P9W4); transacylase Taz1p (CENPK1137D_1833, N1NWI7)

Metabolites:
(2E)-Hexadecenoyl-CoA; 1-MLCL(0:0/16:0/16:0/16:0); 1-palmitoylglycerol 3-phosphate; 2-MLCL(16:0/16:0/16:0/0:0); CDP-DG(15:1(11Z)/15:1(9Z)); CDP-DG(16:0/26:0); CL(15:1(11Z)/15:1(9Z)/16:0/26:0); Coenzyme A; Cytidine monophosphate; Cytidine triphosphate; Glycerol 3-phosphate; Glycerone phosphate; Hydrogen Ion; NADP; NADPH; PA(15:1(11Z)/15:1(9Z)); PG(15:1(11Z)/15:1(9Z)); PGP(15:1(11Z)/15:1(9Z)); Palmityl-CoA; Phosphate; Pyrophosphate; Water

Steps:
1. Hydrogen Ion + Glycerone phosphate + NADPH => NADP + Glycerol 3-phosphate
2. (2E)-Hexadecenoyl-CoA + Glycerol 3-phosphate => Coenzyme A + 1-palmitoylglycerol 3-phosphate; catalyst: Glycerol-3-phosphate O-acyltransferase (GPT2, SCT1)
3. Palmityl-CoA + 1-palmitoylglycerol 3-phosphate => Coenzyme A + PA(15:1(11Z)/15:1(9Z)); catalyst: oleoyl-CoA: lysophosphatidate acyltransferase (LOA1, ALE1, TGL4, SLC1, TGL5)
4. Transport: PA(15:1(11Z)/15:1(9Z)) [Endoplasmic Reticulum] => PA(15:1(11Z)/15:1(9Z)) [Mitochondrial Outer Membrane]; transporter: ERMES COMPLEX (MMM1, MDM12, MDM10, MDM34)
5. Transport: PA(15:1(11Z)/15:1(9Z)) [Mitochondrial Outer Membrane] => PA(15:1(11Z)/15:1(9Z)) [Inner Membrane]; transporter: Ups1/Mdm35p heterodimer (UPS1, MDM35)
6. Cytidine triphosphate + PA(15:1(11Z)/15:1(9Z)) + Hydrogen Ion => CDP-DG(15:1(11Z)/15:1(9Z)) + Pyrophosphate; catalyst: Phosphatidate cytidylyltransferase (CDS1, TAM41); EC 2.7.7.41
7. CDP-DG(15:1(11Z)/15:1(9Z)) + Glycerol 3-phosphate => Cytidine monophosphate + Hydrogen Ion + PGP(15:1(11Z)/15:1(9Z)); catalyst: CDP-diacylglycerol--glycerol-3-phosphate 3-phosphatidyltransferase (PGS1); EC 2.7.8.5
8. Water + PGP(15:1(11Z)/15:1(9Z)) => PG(15:1(11Z)/15:1(9Z)) + Phosphate; catalyst: Phosphatidylglycerophosphatase GEP4, mitochondrial (GEP4); EC 3.1.3.27
9. PG(15:1(11Z)/15:1(9Z)) + CDP-DG(16:0/26:0) => Cytidine monophosphate + Hydrogen Ion + CL(15:1(11Z)/15:1(9Z)/16:0/26:0); catalyst: Cardiolipin synthase (CMP-forming) (CRD1); EC 2.7.8.41
10. CL(15:1(11Z)/15:1(9Z)/16:0/26:0) => CL(15:1(11Z)/15:1(9Z)/16:0/26:0) (the change is not specified)
11. CL(15:1(11Z)/15:1(9Z)/16:0/26:0) => 1-MLCL(0:0/16:0/16:0/16:0); catalyst: lipase Cldp1 (CENPK1137D_3078)
12. 1-MLCL(0:0/16:0/16:0/16:0) => 2-MLCL(16:0/16:0/16:0/0:0)
13. 2-MLCL(16:0/16:0/16:0/0:0) => 2-MLCL(16:0/16:0/16:0/0:0) (the change is not specified)
14. 2-MLCL(16:0/16:0/16:0/0:0) => CL(15:1(11Z)/15:1(9Z)/16:0/26:0); catalyst: transacylase Taz1p (CENPK1137D_1833)

Pathway: Cardiolipin Biosynthesis CL(15:1(11Z)/15:1(9Z)/16:0/26:0) (SMP0011088, PW011946)